The Consensus Genome-Scale Metabolic Model of Yeast (ankueken/concordant_complexes): Pantothenate and CoA biosynthesis
Organism: Saccharomyces cerevisiae S288C
23 reactions and 18 genes.

1. 2-aceto-2-hydroxybutanoate synthase (r_0016)
   2-oxobutanoate + H+ + pyruvate -> (S)-2-acetyl-2-hydroxybutanoate + CO2  (mitochondrion)
   Genes: (ILV6 [YCL009C] and ILV2 [YMR108W]) or ILV2 [YMR108W]

2. ketol-acid reductoisomerase (2-aceto-2-hydroxybutanoate) (r_0669)
   (S)-2-acetyl-2-hydroxybutanoate + H+ + NADPH -> (2R,3R)-2,3-dihydroxy-3-methylpentanoate + NADP(+)  (mitochondrion)
   Genes: ILV5 [YLR355C]

3. dihydroxy-acid dehydratase (2,3-dihydroxy-3-methylpentanoate) (r_0353)
   (2R,3R)-2,3-dihydroxy-3-methylpentanoate -> (S)-3-methyl-2-oxopentanoate + H2O  (mitochondrion)
   Genes: ILV3 [YJR016C]

4. isoleucine transaminase (r_0664)
   2-oxoglutarate + L-isoleucine <-> (S)-3-methyl-2-oxopentanoate + L-glutamate  (mitochondrion)
   Genes: BAT1 [YHR208W]

5. leucine transaminase (r_0700)
   2-oxoglutarate + L-leucine <-> 4-methyl-2-oxopentanoate + L-glutamate  (mitochondrion)
   Genes: BAT1 [YHR208W]

6. valine transaminase, mitochondiral (r_1088)
   2-oxoglutarate + L-valine <-> 3-methyl-2-oxobutanoate + L-glutamate  (mitochondrion)
   Genes: BAT1 [YHR208W]

7. 3-methyl-2-oxobutanoate hydroxymethyltransferase (r_0063)
   3-methyl-2-oxobutanoate + 5,10-methylenetetrahydrofolate + H2O -> 2-dehydropantoate + THF  (mitochondrion)
   Genes: ECM31 [YBR176W]

8. 2-dehydropantoate 2-reductase (r_0019)
   2-dehydropantoate + H+ + NADPH -> (R)-pantoate + NADP(+)  (cytoplasm)
   Genes: PAN5 [YHR063C]

9. pantothenate synthase (r_0843)
   (R)-pantoate + ATP + beta-alanine -> (R)-pantothenate + AMP + diphosphate + H+  (cytoplasm)
   Genes: PAN6 [YIL145C]

10. pantothenate kinase (r_0842)
   (R)-pantothenate + ATP -> (R)-4'-phosphopantothenic acid + ADP + H+  (cytoplasm)
   Genes: CAB1 [YDR531W]

11. phosphopantothenate-cysteine ligase (r_0905)
   (R)-4'-phosphopantothenic acid + CTP + L-cysteine -> CMP + diphosphate + H+ + N-[(R)-4-phosphonopantothenoyl]-L-cysteine  (cytoplasm)
   Genes: CAB2 [YIL083C]

12. phosphopantothenoylcysteine decarboxylase (r_0906)
   H+ + N-[(R)-4-phosphonopantothenoyl]-L-cysteine -> CO2 + pantetheine 4'-phosphate  (cytoplasm)
   Genes: (CAB3 [YKL088W] and SIS2 [YKR072C] and VHS3 [YOR054C]) or (CAB3 [YKL088W] and SIS2 [YKR072C]) or (CAB3 [YKL088W] and VHS3 [YOR054C]) or CAB3 [YKL088W]

13. pantetheine-phosphate adenylyltransferase (r_0841)
   ATP + H+ + pantetheine 4'-phosphate -> 3'-dephospho-CoA + diphosphate  (cytoplasm)
   Genes: CAB4 [YGR277C]

14. 2-oxo-4-methyl-3-carboxypentanoate decarboxylation (r_0029)
   (2S)-2-isopropyl-3-oxosuccinate + H+ -> 4-methyl-2-oxopentanoate + CO2  (cytoplasm)
   Genes: BAT2 [YJR148W]

15. leucine transaminase (r_0699)
   2-oxoglutarate + L-leucine <-> 4-methyl-2-oxopentanoate + L-glutamate  (cytoplasm)
   Genes: BAT2 [YJR148W]

16. isoleucine transaminase (r_0663)
   2-oxoglutarate + L-isoleucine <-> (S)-3-methyl-2-oxopentanoate + L-glutamate  (cytoplasm)
   Genes: BAT2 [YJR148W]

17. valine transaminase (r_1087)
   2-oxoglutarate + L-valine <-> 3-methyl-2-oxobutanoate + L-glutamate  (cytoplasm)
   Genes: BAT2 [YJR148W]

18. 2-oxo-4-methyl-3-carboxypentanoate decarboxylation (r_0030)
   (2S)-2-isopropyl-3-oxosuccinate + H+ -> 4-methyl-2-oxopentanoate + CO2  (mitochondrion)
   Genes: BAT1 [YHR208W]

19. acetolactate synthase (r_0097)
   H+ + 2 pyruvate -> 2-acetyllactic acid + CO2  (mitochondrion)
   Genes: (ILV6 [YCL009C] and ILV2 [YMR108W]) or ILV2 [YMR108W]

20. acetohydroxy acid isomeroreductase (r_0096)
   2-acetyllactic acid + H+ + NADPH -> (R)-2,3-dihydroxy-3-methylbutanoate + NADP(+)  (mitochondrion)
   Genes: ILV5 [YLR355C]

21. dihydroxy-acid dehydratase (2,3-dihydroxy-3-methylbutanoate) (r_0352)
   (R)-2,3-dihydroxy-3-methylbutanoate -> 3-methyl-2-oxobutanoate + H2O  (mitochondrion)
   Genes: ILV3 [YJR016C]

22. dephospho-CoA kinase (r_0334)
   3'-dephospho-CoA + ATP -> ADP + CoA + H+  (mitochondrion)
   Genes: CAB5 [YDR196C]

23. L-aminoadipate-semialdehyde dehydrogenase (NADPH) (r_0678)
   ATP + H+ + L-2-aminoadipate + NADPH -> AMP + diphosphate + L-allysine + NADP(+)  (cytoplasm)
   Genes: LYS2 [YBR115C] and LYS5 [YGL154C]

Genes: ILV6, ILV2, PAN5, BAT2, BAT1, ECM31, ILV5, CAB5, ILV3, LYS2, LYS5, CAB4, CAB1, PAN6, CAB2, CAB3, SIS2, VHS3